Alternate Carbon Metabolism in an organism or community that the file does not name
Subsystem of SRR9205638.asm1 (Gibbons-Lab/2021_microbiome_course_data), a genome-scale metabolic model of an organism or community that the file does not name. It holds 90 reactions and 75 genes.
The model file names no subsystems; reactions are grouped by the subsystem or pathway that their identifiers have in BiGG, VMH, KEGG or MetaCyc, so a group may be only a fragment of its pathway.

reaction | equation | compartment | EC | gene rule | PMID
13PPDH2: 1,3-propanediol dehydrogenase | 3-Hydroxypropanal + H+ + NADPH <=> 1,3-Propanediol + NADP+ | cytosol | - | k141_43_30 | -
AAMYL: Alpha-amylase | 1,4-alpha-D-glucan => Maltohexaose | cytosol | - | k141_19_414 | -
AMALT4: Amylomaltase (maltohexaose) | Maltose + Maltohexaose => D-Glucose + Maltoheptaose | cytosol | 2.4.1.25 | k141_43_63 | -
MLTG5: Maltodextrin glucosidase (maltoheptaose) | H2O + Maltoheptaose => D-Glucose + Maltohexaose | cytosol | 3.2.1.20 | k141_43_73 | -
MLTG4: Maltodextrin glucosidase (maltohexaose) | H2O + Maltohexaose => D-Glucose + Maltopentaose | cytosol | 3.2.1.20 | k141_43_73 | -
AMALT3: Amylomaltase (maltopentaose) | Maltose + Maltopentaose => D-Glucose + Maltohexaose | cytosol | 2.4.1.25 | k141_43_63 | -
MLTG3: Maltodextrin glucosidase (maltopentaose) | H2O + Maltopentaose => D-Glucose + Maltotetraose | cytosol | 3.2.1.20, 3.2.1.74 | k141_43_73 | -
AMALT2: Amylomaltase (maltotetraose) | Maltose + Maltotetraose => D-Glucose + Maltopentaose | cytosol | 2.4.1.25 | k141_43_63 | -
MLTG2: Maltodextrin glucosidase (maltotetraose) | H2O + Maltotetraose => D-Glucose + Maltotriose | cytosol | - | k141_43_73 | -
AMALT1: Amylomaltase (maltotriose) | Maltose + Maltotriose => D-Glucose + Maltotetraose | cytosol | 2.4.1.25 | k141_43_63 | -
MLTG1: Maltodextrin glucosidase (maltotriose) | H2O + Maltotriose => D-Glucose + Maltose | cytosol | 3.2.1.20 | k141_19_138 or k141_43_73 | -
MTI: Maltose trehalose isomerase | Trehalose <=> Maltose | cytosol | 5.4.99.16 | k141_43_71 | -
ACM6PH: N-acetylmuramate 6-phosphate hydrolase | N-acetylmuramate 6-phosphate + H2O => N-Acetyl-D-glucosamine 6-phosphate + D-Lactate | cytosol | 4.2.1.126 | k141_43_24 | -
AMANAPEr: N-acetylmannosamine 6-phosphate epimerase | N-Acetyl-D-mannosamine 6-phosphate <=> N-Acetyl-D-glucosamine 6-phosphate | cytosol | 5.1.3.9 | - | -
ALCD1: Alcohol dehydrogenase (methanol) | Methanol + NAD+ <=> Formaldehyde + H+ + NADH | cytosol | 1.1.1.244 | k141_15_23 or k141_19_212 | -
ALCD19: Alcohol dehydrogenase (glycerol) | D-Glyceraldehyde + H+ + NADH <=> Glycerol + NAD+ | cytosol | 1.1.1.21, 1.1.1.72 | k141_19_212 or k141_2_54 | -
GLYK: Glycerol kinase | ATP + Glycerol => ADP + Glycerol 3-phosphate + H+ | cytosol | 2.7.1.30 | k141_53_76 | -
G3PD2: Glycerol-3-phosphate dehydrogenase (NADP) | Glycerol 3-phosphate + NADP+ <=> Dihydroxyacetone phosphate + H+ + NADPH | cytosol | 1.1.1.94 | k141_2_187 | -
ALKP: Alkaline phosphatase | Dihydroxyacetone phosphate + H2O => Dihydroxyacetone + Phosphate | cytosol | 3.1.3.1, 3.1.3.2 | k141_41_44 or k141_49_65 or k141_8_8 | -
DHAPT: Dihydroxyacetone phosphotransferase | Dihydroxyacetone + Phosphoenolpyruvate => Dihydroxyacetone phosphate + Pyruvate | cytosol | 2.7.1.121 | k141_30_62 or (k141_30_61 and k141_30_62) | -
RMPA: Rhamnulose-1-phosphate aldolase | L-Rhamnulose 1-phosphate <=> Dihydroxyacetone phosphate + L-Lactaldehyde | cytosol | 4.1.2.19 | k141_19_210 or k141_19_214 | -
TGBPA: Tagatose-bisphosphate aldolase | D-Tagatose 1,6-biphosphate <=> Dihydroxyacetone phosphate + Glyceraldehyde 3-phosphate | cytosol | 4.1.2.40 | k141_61_147 | -
LCARS: Lacaldehyde reductase (S-propane-1,2-diol forming) | H+ + L-Lactaldehyde + NADH <=> (S)-Propane-1,2-diol + NAD+ | cytosol | 1.1.1.77 | k141_19_212 | -
PPDD: Propanediol dehydratase | (S)-Propane-1,2-diol => H2O + Propanal | cytosol | 4.2.1.28 | - | -
ALDD3y: Aldehyde dehydrogenase (propanal, NADP) | H2O + NADP+ + Propanal => 2 H+ + NADPH + Propionate (n-C3:0) | cytosol | - | k141_43_30 | -
ACCOAL: Acetate-CoA ligase (ADP-forming) | ATP + CoA + Propionate (n-C3:0) => ADP + Phosphate + Propanoyl-CoA | cytosol | 6.2.1.13 | k141_2_140 | -
PPCSCT: Propanoyl-CoA: succinate CoA-transferase | Propanoyl-CoA + Succinate => Propionate (n-C3:0) + Succinyl-CoA | cytosol | 2.8.3.1 | k141_61_408 | -
PPAKr: Propionate kinase | ADP + Propanoyl phosphate <=> ATP + Propionate (n-C3:0) | cytosol | 2.7.2.15 | k141_20_61 | -
MMM: Methylmalonyl-CoA mutase | Succinyl-CoA => (S)-Methylmalonyl-CoA | cytosol | - | k141_43_29 | -
MMCD: Methylmalonyl-CoA decarboxylase | H+ + (S)-Methylmalonyl-CoA => CO2 + Propanoyl-CoA | cytosol | 4.1.1.41, 4.1.1.9 | k141_58_20 | -
PTA2: Phosphate acetyltransferase | Phosphate + Propanoyl-CoA => CoA + Propanoyl phosphate | cytosol | 2.3.1.222, 2.3.1.8 | k141_17_45 | -
MME: Methylmalonyl-CoA epimerase | (R)-Methylmalonyl-CoA <=> (S)-Methylmalonyl-CoA | cytosol | 5.1.99.1 | k141_58_21 | -
MMM2: Methylmalonyl-CoA mutase | Succinyl-CoA => (R)-Methylmalonyl-CoA | cytosol | 5.4.99.2 | k141_43_29 or (k141_43_28 and k141_43_29) | -
OCOAT2r: 3-oxoacid CoA-transferase (Succinyl-CoA: 3-methylbutanoate) | 3-Methylbutanoic acid + Succinyl-CoA <=> Isovaleryl-CoA + Succinate | cytosol | - | k141_38_4 or k141_61_408 | -
ALCD4: Alcohol dehydrogenase (butanol) | Butanol + NAD+ <=> Butanal + H+ + NADH | cytosol | 1.1.1.- | k141_19_212 | -
ALDD4: Aldehyde dehydrogenase (butanal, NAD) | Butanal + H2O + NAD+ => Butyrate (n-C4:0) + 2 H+ + NADH | cytosol | - | - | -
BUTCT: Acetyl-CoA:butyrate-CoA transferase | Acetyl-CoA + Butyrate (n-C4:0) => Acetate + Butanoyl-CoA | cytosol | 2.8.3.8 | - | -
AMANK: N-acetyl-D-mannosamine kinase | N-Acetyl-D-mannosamine + ATP => N-Acetyl-D-mannosamine 6-phosphate + ADP + H+ | cytosol | 2.7.1.60 | k141_61_57 | -
ARAI: L-arabinose isomerase | L-Arabinose <=> L-Ribulose | cytosol | 5.3.1.4, 5.3.1.5 | - | -
RBK_L1: L-ribulokinase (L-ribulose) | ATP + L-Ribulose => ADP + H+ + L-Ribulose 5-phosphate | cytosol | 2.7.1.16 | k141_53_147 | -
RBP4E: L-ribulose-phosphate 4-epimerase | L-Ribulose 5-phosphate <=> D-Xylulose 5-phosphate | cytosol | 5.1.3.4 | k141_17_68 | -
BGLA1: 6-phospho-beta-glucosidase | 6-Phospho-beta-D-glucosyl-(1,4)-D-glucose + H2O => D-Glucose 6-phosphate + D-Glucose | cytosol | - | - | -
PGMT: Phosphoglucomutase | D-Glucose 1-phosphate <=> D-Glucose 6-phosphate | cytosol | 5.4.2.2, 5.4.2.5, 5.4.2.8 | k141_49_24 or k141_49_65 or k141_53_187 or k141_53_22 | -
CDGUNPD: 3,5-cyclic-nucleotide phosphodiesterase | Cyclic diguanosine monophosphate + H2O => 5-Phosphoguanylyl(3->5)guanosine + H+ | cytosol | - | k141_34_54 or k141_34_67 or k141_61_48 or k141_61_56 | -
DTARTD: D(-)-tartrate dehydratase | D-tartrate => H2O + Oxaloacetate | cytosol | 4.2.1.81 | k141_61_148 | -
F1PP: D-fructose 1-phosphate phosphatase | D-Fructose 1-phosphate + H2O => D-Fructose + Phosphate | cytosol | - | k141_49_65 | -
HEX7: Hexokinase (D-fructose:ATP) | ATP + D-Fructose => ADP + D-Fructose 6-phosphate + H+ | cytosol | 2.7.1.1, 2.7.1.4 | k141_2_86 or k141_34_118 or k141_61_57 or k141_61_81 | -
F6PP: D-fructose 6-phosphate phosphatase | D-Fructose 6-phosphate + H2O => D-Fructose + Phosphate | cytosol | - | k141_49_65 | -
M1PD: Mannitol-1-phosphate 5-dehydrogenase | D-Mannitol 1-phosphate + NAD+ <=> D-Fructose 6-phosphate + H+ + NADH | cytosol | 1.1.1.17 | k141_53_15 | -
MAN6PI: Mannose-6-phosphate isomerase | D-Mannose 6-phosphate <=> D-Fructose 6-phosphate | cytosol | 5.3.1.8 | k141_15_53 or k141_43_59 | -
SBTPD: Sorbitol-6-phosphate dehydrogenase | NAD+ + D-Sorbitol 6-phosphate <=> D-Fructose 6-phosphate + H+ + NADH | cytosol | 1.1.1.140 | - | -
FFSD: Beta-fructofuranosidase | H2O + Sucrose 6-phosphate => D-Fructose + D-Glucose 6-phosphate | cytosol | 3.2.1.26 | - | -
FRUK: Fructose-1-phosphate kinase | ATP + D-Fructose 1-phosphate => ADP + D-Fructose 1,6-bisphosphate + H+ | cytosol | 2.7.1.56 | k141_61_81 | -
G6PDA: Glucosamine-6-phosphate deaminase | D-Glucosamine 6-phosphate + H2O => D-Fructose 6-phosphate + Ammonium | cytosol | 3.5.99.6 | k141_15_56 or k141_15_57 | -
GALM2pp: Aldose-1-epimerase | Beta D-Galactose => D-Galactose | periplasm | 5.1.3.3 | k141_38_22 | -
GALS3: A-galactosidase (melibiose) | H2O + Melibiose => D-Galactose + D-Glucose | cytosol | 3.2.1.22 | k141_19_233 | -
GALKr: Galactokinase | ATP + D-Galactose <=> ADP + Alpha-D-Galactose 1-phosphate + H+ | cytosol | 2.7.1.6 | k141_17_79 | -
UGLT: UDPglucose--hexose-1-phosphate uridylyltransferase | Alpha-D-Galactose 1-phosphate + UDPglucose <=> D-Glucose 1-phosphate + UDPgalactose | cytosol | 2.7.7.12 | - | -
UDPG4E: UDPglucose 4-epimerase | UDPglucose <=> UDPgalactose | cytosol | 5.1.3.2 | k141_19_329 or k141_19_69 or k141_34_51 | -
GLTPD: Galactitol-1-phosphate dehydrogenase | Galactitol 1-phosphate + NAD+ <=> H+ + NADH + D-Tagatose 6-phosphate | cytosol | 1.1.1.251 | - | -
PFK_2: Phosphofructokinase | ATP + D-Tagatose 6-phosphate => ADP + H+ + D-Tagatose 1,6-biphosphate | cytosol | 2.7.1.11, 2.7.1.144, 2.7.1.56 | k141_2_85 or k141_58_60 | -
HEX4: Hexokinase (D-mannose:ATP) | ATP + D-Mannose => ADP + H+ + D-Mannose 6-phosphate | cytosol | 2.7.1.1, 2.7.1.7 | - | -
PMANM: Phosphomannomutase | D-Mannose 1-phosphate <=> D-Mannose 6-phosphate | cytosol | 5.4.2.8 | k141_53_187 or k141_53_22 | -
HPYRI: Hydroxypyruvate isomerase | Hydroxypyruvate <=> 2-Hydroxy-3-oxopropanoate | cytosol | 5.3.1.22 | - | -
TRSARr: Tartronate semialdehyde reductase | 2-Hydroxy-3-oxopropanoate + H+ + NADH <=> (R)-Glycerate + NAD+ | cytosol | 1.1.1.60 | - | -
HPYRRx: Hydroxypyruvate reductase (NADH) | H+ + Hydroxypyruvate + NADH => (R)-Glycerate + NAD+ | cytosol | 1.1.1.26, 1.1.1.29, 1.1.1.81 | k141_2_149 or k141_49_30 or k141_53_116 or k141_61_257 | -
HPYRRy: Hydroxypyruvate reductase (NADPH) | H+ + Hydroxypyruvate + NADPH => (R)-Glycerate + NADP+ | cytosol | 1.1.1.79, 1.1.1.81 | k141_53_116 | -
LACZ: B-galactosidase | H2O + Lactose => D-Galactose + D-Glucose | cytosol | 3.2.1.108, 3.2.1.23 | k141_19_145 or k141_42_68 | -
LACZpp: B-galactosidase | H2O + Lactose => D-Galactose + D-Glucose | periplasm | 3.2.1.108, 3.2.1.23 | k141_42_69 or k141_61_109 | -
LYXI: Lyxose isomerase | L-Lyxose => L-Xylulose | cytosol | 5.3.1.- | k141_19_211 | -
XYLK2: L-xylulokinase | ATP + L-Xylulose => ADP + H+ + L-Xylulose 5-phosphate | cytosol | 2.7.1.53 | k141_53_147 | -
X5PL3E: L-xylulose 5-phosphate 3-epimerase | L-Xylulose 5-phosphate => L-Ribulose 5-phosphate | cytosol | 5.-.-.-, 5.1.3.22 | - | -
OBTFL: 2-Oxobutanoate formate lyase | 2-Oxobutanoate + CoA => Formate + Propanoyl-CoA | cytosol | 2.3.1.54 | k141_38_17 or k141_38_18 or k141_61_90 or (k141_38_17 and k141_38_18) or (k141_38_18 and k141_61_89) or (k141_61_89 and k141_61_90) | -
PPDOy: Propane-1,2-diol:NADP+ 1-oxidoreductase | H+ + D-Lactaldehyde + NADPH => (R)-Propane-1,2-diol + NADP+ | cytosol | 1.1.1 | k141_19_96 or k141_53_113 | -
PPM: Phosphopentomutase | Alpha-D-Ribose 1-phosphate <=> Alpha-D-Ribose 5-phosphate | cytosol | 5.4.2.2, 5.4.2.7 | k141_53_187 or k141_53_22 | -
PPM2: Phosphopentomutase 2 (deoxyribose) | 2-Deoxy-D-ribose 1-phosphate <=> 2-Deoxy-D-ribose 5-phosphate | cytosol | 5.4.2.7 | - | -
DRPA: Deoxyribose-phosphate aldolase | 2-Deoxy-D-ribose 5-phosphate => Acetaldehyde + Glyceraldehyde 3-phosphate | cytosol | 4.1.2.4 | k141_52_8 | -
ALDD2y: Aldehyde dehydrogenase (acetaldehyde, NADP) | Acetaldehyde + H2O + NADP+ => Acetate + 2 H+ + NADPH | cytosol | 1.2.1.-, 1.2.1.4, 1.2.1.5 | k141_43_30 | -
RMI: L-rhamnose isomerase | L-Rhamnose <=> L-Rhamnulose | cytosol | 5.3.1.14 | k141_19_211 | -
RMK: Rhamnulokinase | ATP + L-Rhamnulose => ADP + H+ + L-Rhamnulose 1-phosphate | cytosol | 2.7.1.5 | k141_19_210 | -
RU5PP: Ribulose-5-Phosphate Phosphatase | H2O + D-Ribulose 5-phosphate => Phosphate + D-Ribulose | cytosol | - | k141_49_65 | -
SUCR: Sucrose hydrolyzing enzyme | H2O + Sucrose => D-Fructose + D-Glucose | cytosol | 2.4.1.10, 2.4.1.4, 2.4.1.9, 3.2.1.10, 3.2.1.20, 3.2.1.26, 3.2.1.48 | k141_43_72 or k141_43_73 | -
TRE6PH: Trehalose-6-phosphate hydrolase | H2O + Alpha,alpha'-Trehalose 6-phosphate => D-Glucose 6-phosphate + D-Glucose | cytosol | 3.2.1.122, 3.2.1.93 | k141_43_71 or k141_43_73 | -
TRE6PP: Trehalose-phosphatase | H2O + Alpha,alpha'-Trehalose 6-phosphate => Phosphate + Trehalose | cytosol | 3.1.3.12 | k141_20_61 | -
VCOAD: Acyl-CoA dehydrogenase (pentanoyl-CoA) | FAD + Pentanoyl-CoA <=> FADH2 + Pent-2-enoyl-CoA | cytosol | - | k141_58_70 | -
XYLK: Xylulokinase | ATP + D-Xylulose => ADP + H+ + D-Xylulose 5-phosphate | cytosol | 2.7.1.17 | k141_53_147 | -
GNK: Gluconokinase | ATP + D-Gluconate => 6-Phospho-D-gluconate + ADP + H+ | cytosol | 2.7.1.12 | k141_53_147 | -
GNP: Phosphogluconate phosphatase | 6-Phospho-D-gluconate + H2O => D-Gluconate + Phosphate | cytosol | - | k141_49_65 | -
PACCOAL: Phenylacetate-CoA ligase | ATP + CoA + Phenylacetic acid => AMP + Phenylacetyl-CoA + Diphosphate | cytosol | 6.2.1.30 | k141_19_155 | -
PACOAT: Phenylacetyl-CoA thioesterase | H2O + Phenylacetyl-CoA => CoA + H+ + Phenylacetic acid | cytosol | - | - | -

Genes: k141_43_30, k141_19_414, k141_2_140, k141_43_24, k141_15_23, k141_19_212, k141_2_54, k141_41_44, k141_49_65, k141_8_8, k141_43_63, k141_61_57, k141_34_54, k141_34_67, k141_61_48, k141_61_56, k141_30_62, k141_30_61, k141_52_8, k141_61_148, k141_61_81, k141_2_187, k141_15_56, k141_15_57, k141_17_79, k141_38_22, k141_19_233, k141_53_76, k141_53_147, k141_2_86, k141_34_118, k141_2_149, k141_49_30, k141_53_116, k141_61_257, k141_19_145, k141_42_68, k141_42_69, k141_61_109, k141_19_211, k141_53_15, k141_15_53, k141_43_59, k141_19_138, k141_43_73, k141_58_20, k141_58_21, k141_43_29, k141_43_28, k141_43_71, k141_38_17, k141_38_18, k141_61_90, k141_61_89, k141_38_4, k141_61_408, k141_19_155, k141_2_85, k141_58_60, k141_49_24, k141_53_187, k141_53_22, k141_20_61, k141_19_96, k141_53_113, k141_17_45, k141_17_68, k141_19_210, k141_19_214, k141_43_72, k141_61_147, k141_19_329, k141_19_69, k141_34_51, k141_58_70